EMBL GEMs Staphylococcus pseudintermedius HKU10 03: Anaplerotic Reactions
Organism: Staphylococcus pseudintermedius HKU10 03
5 reactions and 5 genes.
The model file names no subsystems; reactions are grouped by the subsystem or pathway that their identifiers have in BiGG, VMH, KEGG or MetaCyc, so a group may be only a fragment of its pathway.

1. Malic enzyme (NAD), EC 1.1.1.39
   L-Malate + Nicotinamide adenine dinucleotide -> CO2 + Nicotinamide adenine dinucleotide - reduced + Pyruvate  (cytosol)
   Genes: P3U61_RS05335 [WP_014613674_1]

2. Malic enzyme (NADP), EC 1.1.1.40
   L-Malate + Nicotinamide adenine dinucleotide phosphate -> CO2 + Nicotinamide adenine dinucleotide phosphate - reduced + Pyruvate  (cytosol)
   Genes: P3U61_RS05335 [WP_014613674_1]

3. Inorganic diphosphatase, EC 3.6.1.1
   H2O + Diphosphate -> H+ + 2 Phosphate  (cytosol)
   Genes: WP_014613441.1 or ppx [WP_014613535_1] or WP_014613671.1

4. Inorganic triphosphatase, EC 3.6.1.25
   H2O + Inorganic triphosphate -> H+ + Phosphate + Diphosphate  (cytosol)
   Genes: ppx [WP_014613535_1] or WP_014613671.1

5. Phosphoenolpyruvate carboxykinase, EC 4.1.1.49
   ATP + Oxaloacetate -> ADP + CO2 + Phosphoenolpyruvate  (cytosol)
   Genes: pckA [WP_014613583_1]